output_orthofinder_from_sf301 (PaulineGHG/aucomana): genome-scale metabolic model of an organism or community that the file does not name
File output_orthofinder_from_sf301.sbml in the GitHub repository PaulineGHG/aucomana.

The model has 965 reactions, 1268 metabolites and 781 genes. Metabolites by compartment: cytosol 1230, extracellular 38.

Subsystems (reactions, genes):
- Reactions with no subsystem: 300, 271
- tRNA charging: 20, 23
- mixed acid fermentation: 15, 29
- palmitate biosynthesis II (type II fatty acid synthase): 15, 3
- Bifidobacterium shunt: 12, 17
- glycolysis I (from glucose 6-phosphate): 12, 15
- heterolactic fermentation: 12, 14
- glycolysis III (from glucose): 11, 14
- glycolysis II (from fructose 6-phosphate): 11, 14
- gluconeogenesis I: 11, 13
- superpathway of pyrimidine deoxyribonucleotides de novo biosynthesis (E. coli): 11, 10
- Calvin-Benson-Bassham cycle: 10, 11
- formaldehyde assimilation III (dihydroxyacetone cycle): 10, 13
- L-histidine biosynthesis: 10, 7
- Rubisco shunt: 9, 12
- gluconeogenesis III: 9, 11
- reductive TCA cycle I: 9, 16
- streptorubin B biosynthesis: 9, 2
- formaldehyde assimilation II (assimilatory RuMP Cycle): 8, 11
- TCA cycle I (prokaryotic): 8, 13
- TCA cycle III (animals): 8, 15
- glycolysis IV (plant cytosol): 8, 11
- gluconeogenesis II (Methanobacterium thermoautotrophicum): 8, 9
- tRNA processing: 8, 4
- (S)-lactate fermentation to propanoate, acetate and hydrogen: 8, 21
- L-arginine biosynthesis II (acetyl cycle): 8, 8
- L-arginine biosynthesis III (via N-acetyl-L-citrulline): 8, 8
- methylaspartate cycle: 8, 12
- L-lysine biosynthesis I: 8, 10
- pyrimidine deoxyribonucleotides de novo biosynthesis I: 8, 8
- enterobactin biosynthesis: 8, 4
- 4-hydroxyphenylacetate degradation: 7, 7
- folate transformations I: 7, 7
- TCA cycle II (plants and fungi): 7, 12
- glycolysis V (Pyrococcus): 7, 8
- superpathway of glucose and xylose degradation: 7, 10
- ethylene biosynthesis V (engineered): 7, 7
- purine nucleobases degradation II (anaerobic): 7, 8
- TCA cycle V (2-oxoglutarate synthase): 7, 11
- glycogen degradation I: 7, 7
- pyrimidine deoxyribonucleotides de novo biosynthesis III: 7, 7
- pyrimidine deoxyribonucleotides de novo biosynthesis II: 7, 7
- N10-formyl-tetrahydrofolate biosynthesis: 7, 7
- folate transformations II: 7, 7
- Entner-Doudoroff pathway I: 6, 8
- glycerol degradation to butanol: 6, 8
- partial TCA cycle (obligate autotrophs): 6, 8
- TCA cycle IV (2-oxoglutarate decarboxylase): 6, 9
- reductive TCA cycle II: 6, 13
- glyoxylate cycle: 6, 7
- TCA cycle VI (Helicobacter): 6, 11
- purine ribonucleosides degradation: 6, 3
- L-tryptophan biosynthesis: 6, 5
- L-lysine biosynthesis II: 6, 8
- L-lysine biosynthesis VI: 6, 8
- UMP biosynthesis II: 6, 14
- UDP-N-acetylmuramoyl-pentapeptide biosynthesis II (lysine-containing): 6, 7
- UDP-N-acetylmuramoyl-pentapeptide biosynthesis I (meso-diaminopimelate containing): 6, 7
- pyridoxal 5'-phosphate biosynthesis I: 6, 6
- starch biosynthesis: 6, 6
- Ac/N-end rule pathway: 6, 1
- mycolate biosynthesis: 6, 3
- 1,3-propanediol biosynthesis (engineered): 5, 6
- pentose phosphate pathway (non-oxidative branch): 5, 7
- L-leucine biosynthesis: 5, 5
- ubiquinol-8 biosynthesis (prokaryotic): 5, 4
- chorismate biosynthesis from 3-dehydroquinate: 5, 6
- TCA cycle VIII (Chlamydia): 5, 10
- formaldehyde assimilation I (serine pathway): 5, 6
- Entner-Doudoroff pathway III (semi-phosphorylative): 5, 6
- 1-butanol autotrophic biosynthesis (engineered): 5, 7
- superpathway of fermentation (Chlamydomonas reinhardtii): 5, 9
- L-isoleucine biosynthesis I (from threonine): 5, 9
- L-isoleucine biosynthesis II: 5, 7
- L-ornithine biosynthesis I: 5, 5
- L-glutamine biosynthesis III: 5, 5
- TCA cycle VII (acetate-producers): 5, 7
- superpathway of 5-aminoimidazole ribonucleotide biosynthesis: 5, 5
- 5-aminoimidazole ribonucleotide biosynthesis II: 5, 5
- 5-aminoimidazole ribonucleotide biosynthesis I: 5, 5
- D-galacturonate degradation I: 5, 5
- L-arginine biosynthesis IV (archaebacteria): 5, 5
- L-lysine biosynthesis III: 5, 7
- UMP biosynthesis I: 5, 6
- UMP biosynthesis III: 5, 6
- type I lipoteichoic acid biosynthesis (S. aureus): 5, 5
- pyrimidine deoxyribonucleotides de novo biosynthesis IV: 5, 7
- pyrimidine deoxyribonucleotides biosynthesis from CTP: 5, 7
- sucrose biosynthesis I (from photosynthesis): 5, 6
- sucrose biosynthesis II: 5, 6
- glycogen degradation II: 5, 6
- tetrapyrrole biosynthesis I (from glutamate): 5, 5
- L-citrulline biosynthesis: 5, 13
- 4-amino-2-methyl-5-diphosphomethylpyrimidine biosynthesis II: 5, 5
- oleate beta-oxidation: 5, 3
- pentose phosphate pathway (non-oxidative branch) II: 4, 4
- phosphopantothenate biosynthesis I: 4, 4
- 3-methylbutanol biosynthesis (engineered): 4, 4
- photosynthetic 3-hydroxybutanoate biosynthesis (engineered): 4, 6
- fatty acid elongation -- saturated: 4, 4
- L-valine biosynthesis: 4, 9
- L-isoleucine biosynthesis III: 4, 7
- purine deoxyribonucleosides degradation I: 4, 2
- adenine and adenosine salvage III: 4, 4
- nucleoside and nucleotide degradation (archaea): 4, 3
- anaerobic energy metabolism (invertebrates, cytosol): 4, 8
- D-galactose degradation I (Leloir pathway): 4, 7
- urea cycle: 4, 4
- L-arginine biosynthesis I (via L-ornithine): 4, 4
- C4 photosynthetic carbon assimilation cycle, NAD-ME type: 4, 4
- C4 photosynthetic carbon assimilation cycle, PEPCK type: 4, 3
- L-methionine biosynthesis II (plants): 4, 5
- pyrimidine deoxyribonucleosides salvage: 4, 3
- UDP-N-acetylmuramoyl-pentapeptide biosynthesis III (meso-diaminopimelate containing): 4, 5
- D-fructuronate degradation: 4, 4
- pyruvate fermentation to propanoate I: 4, 10
- incomplete reductive TCA cycle: 4, 11
- anaerobic energy metabolism (invertebrates, mitochondrial): 4, 8
- ppGpp biosynthesis: 4, 4
- guanosine ribonucleotides de novo biosynthesis: 4, 4
- glycogen biosynthesis I (from ADP-D-Glucose): 4, 5
- UDP-N-acetyl-D-glucosamine biosynthesis II: 4, 4
- glucose and glucose-1-phosphate degradation: 4, 5
- UDP-N-acetyl-D-galactosamine biosynthesis II: 4, 4
- 2-carboxy-1,4-naphthoquinol biosynthesis: 4, 4
- NAD de novo biosynthesis I (from aspartate): 4, 3
- peptidoglycan recycling I: 4, 5
- pyridoxal 5'-phosphate salvage I: 4, 3
- pyridoxal 5'-phosphate salvage II (plants): 4, 3
- guadinomine B biosynthesis: 4, 3
- lipoprotein posttranslational modification: 4, 4
- lipid IVA biosynthesis (P. gingivalis): 4, 2
- lipid A-core biosynthesis (E. coli K-12): 4, 4
- CDP-diacylglycerol biosynthesis II: 3, 3
- galactitol degradation: 3, 4
- PWY1ZNC-1: 3, 4
- pentose phosphate pathway (partial): 3, 3
- ubiquinol-8 biosynthesis (eukaryotic): 3, 3
- GDP-mannose biosynthesis: 3, 4
- L-selenocysteine biosynthesis I (bacteria): 3, 3
- 2-oxoglutarate decarboxylation to succinyl-CoA: 3, 3
- N-acetyl-D-galactosamine degradation: 3, 5
- D-galactosamine and N-acetyl-D-galactosamine degradation: 3, 5
- purine nucleobases degradation I (anaerobic): 3, 3
- acetylene degradation: 3, 3
- pyruvate fermentation to acetate IV: 3, 7
- pyruvate fermentation to acetate II: 3, 4
- ethanolamine utilization: 3, 3
- pyruvate fermentation to isobutanol (engineered): 3, 8
- L-isoleucine biosynthesis IV: 3, 6
- purine deoxyribonucleosides degradation II: 3, 2
- adenine salvage: 3, 4
- adenine and adenosine salvage V: 3, 3
- adenosine ribonucleotides de novo biosynthesis: 3, 3
- adenosine deoxyribonucleotides de novo biosynthesis II: 3, 5
- inosine-5'-phosphate biosynthesis III: 3, 3
- inosine-5'-phosphate biosynthesis I: 3, 3
- L-homoserine biosynthesis: 3, 4
- dipicolinate biosynthesis: 3, 5
- biotin-carboxyl carrier protein assembly: 3, 4
- 3-hydroxypropanoate cycle: 3, 4
- 3-hydroxypropanoate/4-hydroxybutanate cycle: 3, 4
- CDP-diacylglycerol biosynthesis I: 3, 3
- L-phenylalanine biosynthesis I: 3, 3
- L-tyrosine biosynthesis I: 3, 4
- superpathway of adenosylcobalamin salvage from cobinamide I: 3, 2
- L-carnitine degradation I: 3, 3
- UTP and CTP de novo biosynthesis: 3, 3
- pyrimidine deoxyribonucleosides degradation: 3, 3
- pyrimidine ribonucleosides salvage I: 3, 2
- aerobic respiration I (cytochrome c): 3, 19
- pyrimidine deoxyribonucleotide phosphorylation: 3, 3
- guanosine deoxyribonucleotides de novo biosynthesis II: 3, 5
- vanchrobactin biosynthesis: 3, 3
- 2,3-dihydroxybenzoate biosynthesis: 3, 3
- dTMP de novo biosynthesis (mitochondrial): 3, 3
- flavin biosynthesis I (bacteria and plants): 3, 4
- flavin biosynthesis III (fungi): 3, 4
- methylerythritol phosphate pathway I: 3, 2
- methylerythritol phosphate pathway II: 3, 2
- formaldehyde oxidation VII (THF pathway): 3, 2
- superpathway of glyoxylate cycle and fatty acid degradation: 3, 6
- stachyose degradation: 3, 4
- photorespiration: 3, 4
- glycine biosynthesis II: 3, 3
- glycine cleavage: 3, 3
- formaldehyde oxidation I: 3, 3
- sucrose degradation II (sucrose synthase): 3, 4
- L-proline biosynthesis I: 3, 3
- L-Ndelta-acetylornithine biosynthesis: 3, 3
- L-ornithine biosynthesis II: 3, 3
- heme b biosynthesis II (oxygen-independent): 3, 3
- L-methionine biosynthesis I: 3, 3
- L-threonine degradation I: 3, 4
- UDP-N-acetyl-D-glucosamine biosynthesis I: 3, 3
- NAD salvage pathway I (PNC VI cycle): 3, 2
- aerobic respiration III (alternative oxidase pathway): 3, 18
- PWY-8187: 3, 3
- L-serine biosynthesis I: 3, 3
- glycogen biosynthesis III (from alpha-maltose 1-phosphate): 3, 4
- heme b biosynthesis I (aerobic): 3, 4
- L-rhamnose degradation I: 3, 3
- peptidoglycan maturation (meso-diaminopimelate containing): 3, 4
- tRNA splicing I: 3, 1
- pyruvate decarboxylation to acetyl CoA: 3, 3
- lipid IVA biosynthesis: 3, 3
- CDP-diacylglycerol biosynthesis III: 2, 2
- glucose degradation (oxidative): 2, 2
- glycerol-3-phosphate shuttle: 2, 3
- assimilatory sulfate reduction I: 2, 2
- phosphopantothenate biosynthesis III (archaebacteria): 2, 2
- L-selenocysteine biosynthesis II (archaea and eukaryotes): 2, 2
- Entner-Doudoroff pathway II (non-phosphorylative): 2, 3
- 3-dehydroquinate biosynthesis I: 2, 3
- acyl carrier protein metabolism: 2, 2
- drosopterin and aurodrosopterin biosynthesis: 2, 2
- erythro-tetrahydrobiopterin biosynthesis I: 2, 2
- threo-tetrahydrobiopterin biosynthesis: 2, 2
- gamma-glutamyl cycle: 2, 2
- ADP-L-glycero-beta-D-manno-heptose biosynthesis: 2, 2
- acetate and ATP formation from acetyl-CoA I: 2, 2
- methanogenesis from acetate: 2, 2
- L-lysine fermentation to acetate and butanoate: 2, 2
- gallate degradation III (anaerobic): 2, 2
- PWY66-429: 2, 4
- fatty acid beta-oxidation I: 2, 2
- 4-aminobenzoate biosynthesis: 2, 3
- adenosine nucleotides degradation II: 2, 2
- adenine and adenosine salvage I: 2, 2
- (aminomethyl)phosphonate degradation: 2, 2
- glyphosate degradation III: 2, 2
- sulfate activation for sulfonation: 2, 3
- adenosine deoxyribonucleotides de novo biosynthesis: 2, 4
- L-arginine degradation III (arginine decarboxylase/agmatinase pathway): 2, 3
- putrescine biosynthesis I: 2, 3
- L-threonine degradation II: 2, 2
- L-alanine degradation I: 2, 4
- pyruvate fermentation to ethanol I: 2, 6
- trehalose degradation VI (periplasmic): 2, 4
- spermidine biosynthesis III: 2, 3
- nitric oxide biosynthesis II (mammals): 2, 2
- L-glutamate degradation II: 2, 2
- L-asparagine degradation III (mammalian): 2, 4
- L-aspartate degradation II: 2, 3
- superpathway of L-aspartate and L-asparagine biosynthesis: 2, 4
- platensimycin biosynthesis: 2, 4
- 3-dehydroquinate biosynthesis II (archaea): 2, 4
- grixazone biosynthesis: 2, 4
- spermidine biosynthesis II: 2, 4
- ectoine biosynthesis: 2, 4
- L-methionine biosynthesis IV: 2, 4
- norspermidine biosynthesis: 2, 4
- beta-D-glucuronide and D-glucuronate degradation: 2, 2
- trehalose degradation IV: 2, 2
- glyoxylate assimilation: 2, 3
- L-alanine biosynthesis I: 2, 2
- superoxide radicals degradation: 2, 4
- reactive oxygen species degradation: 2, 4
- CMP phosphorylation: 2, 2
- citrate degradation: 2, 3
- superpathway of adenosylcobalamin salvage from cobinamide II: 2, 2
- adenosylcobinamide-GDP salvage from cobinamide I: 2, 1
- adenosylcobinamide-GDP biosynthesis from cobyrinate a,c-diamide: 2, 2
- CMP-3-deoxy-D-manno-octulosonate biosynthesis: 2, 2
- pyrimidine ribonucleosides degradation: 2, 2
- Fe(II) oxidation: 2, 16
- aerobic respiration II (cytochrome c) (yeast): 2, 6
- 2'-deoxy-alpha-D-ribose 1-phosphate degradation: 2, 2
- purine deoxyribonucleosides salvage: 2, 1
- biotin biosynthesis from 8-amino-7-oxononanoate I: 2, 2
- D-arabinose degradation I: 2, 2
- 3,6-anhydro-alpha-L-galactopyranose degradation: 2, 2
- 4-deoxy-L-threo-hex-4-enopyranuronate degradation: 2, 2
- guanosine deoxyribonucleotides de novo biosynthesis I: 2, 4
- tetrahydrofolate biosynthesis: 2, 2
- hydrogen to dimethyl sulfoxide electron transfer: 2, 9
- formate to dimethyl sulfoxide electron transfer: 2, 11
- flavin biosynthesis II (archaea): 2, 3
- dTDP-D-olivose, dTDP-D-oliose and dTDP-D-mycarose biosynthesis: 2, 2
- dTDP-D-desosamine biosynthesis: 2, 2
- dTDP-D-forosamine biosynthesis: 2, 2
- dTDP-beta-L-4-epi-vancosamine biosynthesis: 2, 2
- dTDP-L-rhamnose biosynthesis: 2, 2
- dTDP-D-beta-fucofuranose biosynthesis: 2, 2
- dTDP-4-O-demethyl-beta-L-noviose biosynthesis: 2, 2
- dTDP-alpha-D-mycaminose biosynthesis: 2, 2
- dTDP-N-acetylthomosamine biosynthesis: 2, 2
- dTDP-D-ravidosamine and dTDP-4-acetyl-D-ravidosamine biosynthesis: 2, 2
- dTDP-6-deoxy-alpha-D-allose biosynthesis: 2, 2
- dTDP-beta-L-digitoxose biosynthesis: 2, 2
- dTDP-L-megosamine biosynthesis: 2, 2
- dTDP-L-daunosamine biosynthesis: 2, 2
- dTDP-3-acetamido-3,6-dideoxy-alpha-D-glucose biosynthesis: 2, 2
- dTDP-3-acetamido-alpha-D-fucose biosynthesis: 2, 2
- dTDP-L-mycarose biosynthesis: 2, 2
- dTDP-N-acetylviosamine biosynthesis: 2, 2
- dTDP-L-olivose biosynthesis: 2, 2
- colibactin biosynthesis: 2, 3
- polyphosphate metabolism: 2, 2
- enterobacterial common antigen biosynthesis: 2, 3
- fucose degradation: 2, 2
- GABA shunt: 2, 4
- D-galactose detoxification: 2, 3
- pectin degradation II: 2, 2
- tetrahydrofolate salvage from 5,10-methenyltetrahydrofolate: 2, 2
- NAD/NADP-NADH/NADPH cytosolic interconversion (yeast): 2, 2
- glucosylglycerol biosynthesis: 2, 3
- UDP-alpha-D-glucose biosynthesis I: 2, 3
- sucrose degradation III (sucrose invertase): 2, 2
- trehalose degradation I (low osmolarity): 2, 2
- trehalose degradation V: 2, 3
- trehalose degradation II (cytosolic): 2, 3
- GDP-glucose biosynthesis: 2, 3
- chitin derivatives degradation: 2, 3
- N-acetylglucosamine degradation I: 2, 3
- L-glutamate biosynthesis I: 2, 10
- glutathione biosynthesis: 2, 2
- glycerol degradation I: 2, 3
- glycerophosphodiester degradation: 2, 4
- glycine betaine degradation I: 2, 4
- methylglyoxal degradation I: 2, 2
- PWY-5386-1: 2, 2
- 6-hydroxymethyl-dihydropterin diphosphate biosynthesis I: 2, 2
- 6-hydroxymethyl-dihydropterin diphosphate biosynthesis IV (Plasmodium): 2, 2
- tetrahydromonapterin biosynthesis: 2, 2
- 6-hydroxymethyl-dihydropterin diphosphate biosynthesis III (Chlamydia): 2, 2
- guanine and guanosine salvage: 2, 3
- 3-phenylpropanoate and 3-(3-hydroxyphenyl)propanoate degradation to 2-hydroxypentadienoate: 2, 4
- 3,8-divinyl-chlorophyllide a biosynthesis II (anaerobic): 2, 2
- L-methionine biosynthesis III: 2, 2
- L-threonine biosynthesis: 2, 2
- inosine 5'-phosphate degradation: 2, 2
- Entner-Doudoroff shunt: 2, 2
- UDP-N-acetyl-D-galactosamine biosynthesis III: 2, 2
- N-end rule pathway I (prokaryotic): 2, 1
- L-ascorbate degradation II (bacterial, aerobic): 2, 2
- L-ascorbate degradation I (bacterial, anaerobic): 2, 2
- L-lyxose degradation: 2, 2
- fatty acid biosynthesis initiation I: 2, 3
- crotonyl-CoA/ethylmalonyl-CoA/hydroxybutyryl-CoA cycle (engineered): 2, 2
- 1,5-anhydrofructose degradation: 2, 2
- formate assimilation into 5,10-methylenetetrahydrofolate: 2, 1
- reductive acetyl coenzyme A pathway I (homoacetogenic bacteria): 2, 1
- NAD salvage pathway V (PNC V cycle): 2, 2
- NAD salvage pathway II (PNC IV cycle): 2, 1
- pyridine nucleotide cycling (plants): 2, 2
- NAD biosynthesis from 2-amino-3-carboxymuconate semialdehyde: 2, 2
- NADH to cytochrome bd oxidase electron transfer I: 2, 17
- NAD(P)/NADPH interconversion: 2, 15
- nitrate reduction X (dissimilatory, periplasmic): 2, 8
- L-citrulline degradation: 2, 3
- L-proline biosynthesis III: 2, 2
- L-arginine degradation VI (arginase 2 pathway): 2, 2
- sucrose degradation IV (sucrose phosphorylase): 2, 3
- chitin biosynthesis: 2, 3
- L-cysteine biosynthesis IX (Trichomonas vaginalis): 2, 2
- cardiolipin biosynthesis II: 2, 2
- phosphatidylglycerol biosynthesis II (non-plastidic): 2, 2
- phosphatidylglycerol biosynthesis I (plastidic): 2, 2
- cardiolipin biosynthesis III: 2, 2
- cardiolipin biosynthesis I: 2, 2
- phosphatidylethanolamine biosynthesis I: 2, 2
- starch degradation V: 2, 3
- tetrapyrrole biosynthesis II (from glycine): 2, 2
- (S)-propane-1,2-diol degradation: 2, 2
- heme b biosynthesis V (aerobic): 2, 2
- 3,8-divinyl-chlorophyllide a biosynthesis III (aerobic, light independent): 2, 3
- 3,8-divinyl-chlorophyllide a biosynthesis I (aerobic, light-dependent): 2, 3
- thiamine salvage IV (yeast): 2, 3
- thiamine formation from pyrithiamine and oxythiamine (yeast): 2, 3
- pyruvate fermentation to acetate V: 2, 4
- nicotine biosynthesis: 2, 2
- superpathway of nicotine biosynthesis: 2, 2
- hydrogen to fumarate electron transfer: 2, 8
- glycerol-3-phosphate to fumarate electron transfer: 2, 6
- L-arabinose degradation I: 2, 2
- canavanine biosynthesis: 2, 2
- 8-amino-7-oxononanoate biosynthesis I: 2, 2
- pyruvate to cytochrome bd oxidase electron transfer: 2, 5
- colanic acid (Escherichia coli K12) biosynthesis: 2, 2
- cinnamate and 3-hydroxycinnamate degradation to 2-hydroxypentadienoate: 2, 4
- seleno-amino acid biosynthesis (plants): 2, 2
- diacylglycerol and triacylglycerol biosynthesis: 2, 2
- stearate biosynthesis II (bacteria and plants): 2, 2
- dissimilatory sulfate reduction I (to hydrogen sufide)): 2, 3
- L-cysteine biosynthesis VII (from S-sulfo-L-cysteine): 2, 2
- bryostatin biosynthesis: 2, 1
- pederin biosynthesis: 2, 1
- lipid IVA biosynthesis (P. putida): 2, 2
- arsenate detoxification I: 2, 2
- siroheme biosynthesis: 2, 2
- cob(II)yrinate a,c-diamide biosynthesis II (late cobalt incorporation): 2, 2
- factor 430 biosynthesis: 2, 2
- cob(II)yrinate a,c-diamide biosynthesis I (early cobalt insertion): 2, 2
- octanoyl-[acyl-carrier protein] biosynthesis (mitochondria, yeast): 2, 1
- succinate to cytochrome bd oxidase electron transfer: 2, 7
- lipid IVA biosynthesis (2,3-diamino-2,3-dideoxy-D-glucopyranose-containing): 2, 2
- indole-3-acetate biosynthesis II: 2, 8
- assimilatory sulfate reduction III: 2, 3
- lactose and galactose degradation I: 2, 3
- thiamine salvage II: 2, 3
- phosphatidate biosynthesis (yeast): 1, 1
- photosynthesis light reactions: 1, 1
- NADPH to cytochrome c oxidase via plastocyanin: 1, 1
- tetrahydropteridine recycling: 1, 1
- fructose degradation: 1, 1
- 2-amino-3-carboxymuconate semialdehyde degradation to glutaryl-CoA: 1, 2
- L-lysine degradation II (L-pipecolate pathway): 1, 2
- L-lysine degradation XI (mammalian): 1, 2
- cyclopropane fatty acid (CFA) biosynthesis: 1, 1
- peptidoglycan biosynthesis III (mycobacteria): 1, 1
- quinate degradation I: 1, 1
- quinate degradation II: 1, 1
- gallate biosynthesis: 1, 1
- cellulose and hemicellulose degradation (cellulolosome): 1, 1
- (1,4)-beta-D-xylan degradation: 1, 1
- 5-oxo-L-proline metabolism: 1, 1
- 8-amino-7-oxononanoate biosynthesis III: 1, 1
- glycine degradation (Stickland reaction): 1, 1
- pyruvate fermentation to (R)-acetoin I: 1, 6
- pyruvate fermentation to (R)-acetoin II: 1, 6
- pyruvate fermentation to (S)-acetoin: 1, 6
- jadomycin biosynthesis: 1, 3
- fatty acid biosynthesis initiation (type I): 1, 3
- N-acetylneuraminate and N-acetylmannosamine degradation II: 1, 1
- N-acetylneuraminate and N-acetylmannosamine degradation I: 1, 1
- fatty acid beta-oxidation VI (peroxisome): 1, 1
- fatty acid beta-oxidation (peroxisome, yeast): 1, 1
- fatty acid beta-oxidation II (peroxisome): 1, 1
- 4-aminobenzoate biosynthesis II: 1, 1
- adenine and adenosine salvage II: 1, 1
- menaquinol-8 biosynthesis: 1, 1
- inosine-5'-phosphate biosynthesis II: 1, 1
- PWY-8072: 1, 3
- ansatrienin biosynthesis: 1, 3
- pyruvate fermentation to ethanol II: 1, 1
- pyruvate fermentation to ethanol III: 1, 1
- acetaldehyde biosynthesis I: 1, 1
- ethanol degradation I: 1, 1
- ethanol degradation II: 1, 1
- melibiose degradation: 1, 1
- adenosine nucleotides degradation III: 1, 1
- acridone alkaloid biosynthesis: 1, 1
- 4-hydroxy-2(1H)-quinolone biosynthesis: 1, 1
- arginine dependent acid resistance: 1, 2
- putrescine biosynthesis II: 1, 2
- L-arginine degradation IV (arginine decarboxylase/agmatine deiminase pathway): 1, 2
- L-asparagine biosynthesis II: 1, 2
- L-asparagine biosynthesis I: 1, 1
- L-aspartate degradation I: 1, 1
- L-aspartate biosynthesis: 1, 1
- L-asparagine degradation I: 1, 3
- beta-alanine biosynthesis III: 1, 1
- ATP biosynthesis: 1, 11
- maltose degradation: 1, 1
- kojibiose degradation: 1, 1
- trehalose degradation III: 1, 1
- L-isoleucine biosynthesis V: 1, 1
- PWY-8184: 1, 1
- anteiso-branched-chain fatty acid biosynthesis: 1, 1
- L-isoleucine degradation II: 1, 1
- L-isoleucine degradation I: 1, 1
- L-leucine degradation III: 1, 1
- L-leucine degradation IV (Stickland reaction): 1, 1
- odd iso-branched-chain fatty acid biosynthesis: 1, 1
- L-leucine degradation I: 1, 1
- L-leucine degradation V (oxidative Stickland reaction): 1, 1
- even iso-branched-chain fatty acid biosynthesis: 1, 1
- L-valine degradation II: 1, 1
- L-valine degradation I: 1, 1
- L-valine degradation III (oxidative Stickland reaction): 1, 1
- D-carnitine degradation II: 1, 1
- methanol oxidation to formaldehyde IV: 1, 1
- salinosporamide A biosynthesis: 1, 2
- bacilysin biosynthesis: 1, 2
- L-tyrosine biosynthesis II: 1, 2
- L-phenylalanine biosynthesis II: 1, 2
- L-tyrosine biosynthesis III: 1, 2
- citrate lyase activation: 1, 1
- adenosylcobalamin salvage from cobalamin: 1, 1
- cobalamin salvage (eukaryotic): 1, 1
- adenosylcobalamin biosynthesis from adenosylcobinamide-GDP II: 1, 1
- adenosylcobalamin biosynthesis from adenosylcobinamide-GDP I: 1, 1
- adenosylcobinamideGDP salvage from cobinamide II: 1, 1
- UTP and CTP dephosphorylation I: 1, 1
- UTP and CTP dephosphorylation II: 1, 1
- pyrimidine ribonucleosides salvage II: 1, 1
- arsenite to oxygen electron transfer (via azurin): 1, 3
- arsenite oxidation I (respiratory): 1, 3
- D-arabinose degradation II: 1, 1
- D-galactonate degradation: 1, 1
- L-glucose degradation: 1, 1
- alginate degradation: 1, 1
- 2-deoxy-D-ribose degradation I: 1, 1
- biotin biosynthesis from 8-amino-7-oxononanoate II: 1, 1
- anguibactin biosynthesis: 1, 2
- vibriobactin biosynthesis: 1, 2
- acinetobactin biosynthesis: 1, 2
- bacillibactin biosynthesis: 1, 2
- phosphatidate metabolism, as a signaling molecule: 1, 1
- NADH to dimethyl sulfoxide electron transfer: 1, 5
- L-alanine degradation II (to D-lactate): 1, 1
- PWY-8274: 1, 1
- PWY-8188: 1, 1
- vancomycin resistance I: 1, 1
- demethylmenaquinol-8 biosynthesis I: 1, 1
- pyrimidine deoxyribonucleotides dephosphorylation: 1, 1
- thiazole component of thiamine diphosphate biosynthesis II: 1, 1
- thiazole component of thiamine diphosphate biosynthesis I: 1, 1
- shinorine biosynthesis: 1, 3
- formate to nitrite electron transfer: 1, 6
- formate to trimethylamine N-oxide electron transfer: 1, 6
- nitrate reduction III (dissimilatory): 1, 6
- stellatic acid biosynthesis: 1, 1
- methyl phomopsenoate biosynthesis: 1, 1
- trans, trans-farnesyl diphosphate biosynthesis: 1, 1
- bisabolene biosynthesis (engineered): 1, 1
- all-trans-farnesol biosynthesis: 1, 1
- lactate biosynthesis (archaea): 1, 1
- nicotine degradation I (pyridine pathway): 1, 2
- 4-aminobutanoate degradation I: 1, 2
- 4-aminobutanoate degradation II: 1, 2
- 4-aminobutanoate degradation V: 1, 2
- 4-aminobutanoate degradation III: 1, 2
- GDP-N-formyl-alpha-D-perosamine biosynthesis: 1, 1
- GDP-D-perosamine biosynthesis: 1, 1
- PWY-8225: 1, 1
- GDP-6-deoxy-D-talose biosynthesis: 1, 1
- GDP-D-rhamnose biosynthesis: 1, 1
- GDP-L-fucose biosynthesis I (from GDP-D-mannose): 1, 1
- GDP-mycosamine biosynthesis: 1, 1
- GDP-L-colitose biosynthesis: 1, 1
- pentose phosphate pathway (oxidative branch) I: 1, 1
- superpathway of glycolysis and the Entner-Doudoroff pathway: 1, 1
- D-glucarate degradation II: 1, 2
- D-glucarate degradation I: 1, 2
- D-gluconate degradation: 1, 1
- L-idonate degradation: 1, 1
- sorbitol biosynthesis II: 1, 1
- chitin degradation I (archaea): 1, 1
- L-glutamine degradation II: 1, 2
- L-asparagine biosynthesis III (tRNA-dependent): 1, 9
- L-glutamine degradation I: 1, 9
- glutaminyl-tRNAgln biosynthesis via transamidation: 1, 9
- L-glutamine biosynthesis I: 1, 2
- ammonia assimilation cycle I: 1, 2
- ammonia assimilation cycle II: 1, 2
- glutathione-peroxide redox reactions: 1, 1
- homoglutathione biosynthesis: 1, 1
- ergothioneine biosynthesis I (bacteria): 1, 1
- L-glutamate degradation IX (via 4-aminobutanoate): 1, 2
- L-glutamate biosynthesis III: 1, 3
- glycolate and glyoxylate degradation I: 1, 1
- glycine biosynthesis I: 1, 1
- folate polyglutamylation: 1, 1
- glycine betaine degradation II (mammalian): 1, 1
- glutathionylspermidine biosynthesis: 1, 1
- preQ0 biosynthesis: 1, 1
- toxoflavin biosynthesis: 1, 1
- L-arginine degradation X (arginine monooxygenase pathway): 1, 7
- guanine and guanosine salvage III: 1, 1
- guanine and guanosine salvage II: 1, 2
- 6-hydroxymethyl-dihydropterin diphosphate biosynthesis II (Methanocaldococcus): 1, 1
- 6-hydroxymethyl-dihydropterin diphosphate biosynthesis V (Pyrococcus): 1, 1
- heme a biosynthesis: 1, 1
- acyl carrier protein activation: 1, 1
- S-adenosyl-L-methionine cycle II: 1, 1
- S-adenosyl-L-methionine salvage I: 1, 1
- L-methionine salvage from L-homocysteine: 1, 1
- adenosine nucleotides degradation I: 1, 1
- salicylate biosynthesis I: 1, 1
- CMP-8-amino-3,8-dideoxy-D-manno-octulosonate biosynthesis: 1, 1
- Kdo transfer to lipid IVA II: 1, 1
- Kdo transfer to lipid IVA I: 1, 1
- D-glucosaminate degradation: 1, 1
- 2-deoxy-D-glucose 6-phosphate degradation: 1, 1
- CMP-legionaminate biosynthesis I: 1, 1
- L-lactaldehyde degradation (anaerobic): 1, 1
- hydrogen sulfide biosynthesis II (mammalian): 1, 1
- PWY0-1601: 1, 1
- L-lysine degradation I: 1, 1
- desferrioxamine E biosynthesis: 1, 1
- bisucaberin biosynthesis: 1, 1
- L-lysine degradation X: 1, 1
- desferrioxamine B biosynthesis: 1, 1
- aminopropylcadaverine biosynthesis: 1, 1
- lupanine biosynthesis: 1, 1
- mupirocin biosynthesis: 1, 1
- fatty acid biosynthesis (plant mitochondria): 1, 1
- D-xylose degradation IV: 1, 1
- glycolate and glyoxylate degradation II: 1, 1
- L-arabinose degradation IV: 1, 1
- chitin degradation to ethanol: 1, 1
- mannitol cycle: 1, 1
- mannitol degradation I: 1, 1
- beta-1,4-D-mannosyl-N-acetyl-D-glucosamine degradation: 1, 1
- D-mannose degradation I: 1, 1
- beta-(1,4)-mannan degradation: 1, 1
- mannitol degradation II: 1, 1
- PWY3O-1743: 1, 1
- mannitol biosynthesis: 1, 1
- L-histidine degradation III: 1, 1
- conversion of succinate to propanoate: 1, 1
- propanoyl CoA degradation I: 1, 1
- catechol degradation to beta-ketoadipate: 1, 1
- myo-inositol biosynthesis: 1, 1
- peptidoglycan biosynthesis I (meso-diaminopimelate containing): 1, 1
- NADH to cytochrome bo oxidase electron transfer I: 1, 13
- nitrate reduction IV (dissimilatory): 1, 4
- nitrate reduction II (assimilatory): 1, 3
- L-cysteine biosynthesis VI (reverse transsulfuration): 1, 1
- homocysteine and cysteine interconversion: 1, 1
- L-ornithine degradation II (Stickland reaction): 1, 1
- putrescine biosynthesis III: 1, 1
- superpathway of ornithine degradation: 1, 1
- L-arginine degradation I (arginase pathway): 1, 1
- chloramphenicol biosynthesis: 1, 2
- coenzyme A biosynthesis II (eukaryotic): 1, 1
- coenzyme A biosynthesis I (prokaryotic): 1, 1
- phosphopantothenate biosynthesis II: 1, 1
- superpathway of coenzyme A biosynthesis III (mammals): 1, 1
- Methanobacterium thermoautotrophicum biosynthetic metabolism: 1, 1
- CO2 fixation into oxaloacetate (anaplerotic): 1, 1
- C4 photosynthetic carbon assimilation cycle, NADP-ME type: 1, 1
- D-sorbitol biosynthesis I: 1, 1
- sucrose biosynthesis III: 1, 1
- sulfoacetaldehyde degradation I: 1, 1
- sulfolactate degradation II: 1, 1
- superpathway of phospholipid biosynthesis II (plants): 1, 1
- streptomycin biosynthesis: 1, 2
- CDP-6-deoxy-D-gulose biosynthesis: 1, 2
- starch degradation III: 1, 2
- phospholipases: 1, 1
- phosphatidylcholine acyl editing: 1, 1
- L-phenylalanine biosynthesis III (cytosolic, plants): 1, 1
- 3-dimethylallyl-4-hydroxybenzoate biosynthesis: 1, 1
- PRPP biosynthesis: 1, 1
- 4-amino-2-methyl-5-diphosphomethylpyrimidine biosynthesis: 1, 1
- hydroxymethylpyrimidine salvage: 1, 1
- superpathway of glycolysis, pyruvate dehydrogenase, TCA, and glyoxylate bypass: 1, 2
- reductive monocarboxylic acid cycle: 1, 5
- 2,5-xylenol and 3,5-xylenol degradation: 1, 1
- pentose phosphate pathway (oxidative branch) II: 1, 1
- acrylonitrile degradation I: 1, 7
- NADH to fumarate electron transfer: 1, 4
- ribose phosphorylation: 1, 1
- L-phenylalanine degradation IV (mammalian, via side chain): 1, 1
- L-phenylalanine degradation III: 1, 1
- L-phenylalanine degradation II (anaerobic): 1, 1
- L-phenylalanine degradation VI (Stickland reaction): 1, 1
- phytate degradation II: 1, 1
- benzoate biosynthesis I (CoA-dependent, beta-oxidative): 1, 1
- salicortin biosynthesis: 1, 1
- 8-oxo-(d)GTP detoxification I: 1, 1
- 8-amino-7-oxononanoate biosynthesis IV: 1, 1
- 8-amino-7-oxononanoate biosynthesis II: 1, 1
- pyruvate to cytochrome bo oxidase electron transfer: 1, 1
- (R)-cysteate degradation: 1, 1
- coenzyme M biosynthesis II: 1, 1
- sulfolactate degradation III: 1, 1
- acetan biosynthesis: 1, 1
- xanthan biosynthesis: 1, 1
- D-galactose degradation IV: 1, 1
- hydrogen production V: 1, 5
- starch degradation II: 1, 1
- selenate reduction: 1, 2
- 4-hydroxyacetophenone degradation: 1, 1
- heptadecane biosynthesis: 1, 1
- L-phenylalanine degradation V: 1, 1
- phospholipid remodeling (phosphatidylethanolamine, yeast): 1, 2
- allantoin degradation IV (anaerobic): 1, 2
- hypoglycin biosynthesis: 1, 2
- L-serine degradation: 1, 3
- L-cysteine degradation II: 1, 1
- Rapoport-Luebering glycolytic shunt: 1, 1
- D-serine degradation: 1, 1
- tetrahydromethanopterin biosynthesis: 1, 1
- glycerol-3-phosphate to hydrogen peroxide electron transport: 1, 2
- nitrate reduction IX (dissimilatory): 1, 2
- D-arginine degradation: 1, 1
- 5-hexynoate biosynthesis: 1, 1
- L-cysteine biosynthesis II (tRNA-dependent): 1, 1
- zwittermicin A biosynthesis: 1, 1
- triclosan resistance: 1, 1
- echinomycin and triostin A biosynthesis: 1, 1
- sulfur oxidation IV (intracellular sulfur): 1, 1
- superpathway of tetrathionate reduction (Salmonella typhimurium): 1, 1
- superpathway of thiosulfate metabolism (Desulfovibrio sulfodismutans): 1, 1
- Arg/N-end rule pathway (eukaryotic): 1, 1
- benzimidazolyl adenosylcobamide biosynthesis from adenosylcobinamide-GDP: 1, 1
- 5-methylbenzimidazolyl adenosylcobamide biosynthesis from adenosylcobinamide-GDP: 1, 1
- adeninyl adenosylcobamide biosynthesis from adenosylcobinamide-GDP: 1, 1
- 2-methyladeninyl adenosylcobamide biosynthesis from adenosylcobinamide-GDP: 1, 1
- petrobactin biosynthesis: 1, 1
- ophthalmate biosynthesis: 1, 1
- anandamide biosynthesis I: 1, 2
- pectin degradation I: 1, 1
- 9-decynoate biosynthesis: 1, 1
- cytochrome c biogenesis (system I type): 1, 1
- Kdo transfer to lipid IVA (P. gingivalis): 1, 1
- sterculate biosynthesis: 1, 1
- L-histidine degradation V: 1, 1
- glycogen biosynthesis II (from UDP-D-Glucose): 1, 1
- 2-oxoisovalerate decarboxylation to isobutanoyl-CoA: 1, 1
- molybdopterin biosynthesis: 1, 1
- aromatic biogenic amine degradation (bacteria): 1, 1
- diethylphosphate degradation: 1, 2
- L-arabinose degradation II: 1, 1
- isopropylamine degradation: 1, 4
- peptidoglycan biosynthesis IV (Enterococcus faecium): 1, 1
- peptidoglycan biosynthesis II (staphylococci): 1, 1
- octaprenyl diphosphate biosynthesis: 1, 1
- dibenzothiophene desulfurization: 1, 1
- bacterial bioluminescence: 1, 1
- sphingosine and sphingosine-1-phosphate metabolism: 1, 1
- ceramide and sphingolipid recycling and degradation (yeast): 1, 1
- stearate biosynthesis I (animals and fungi): 1, 1
- linoleate biosynthesis II (animals): 1, 1
- oleate biosynthesis I (plants): 1, 1
- arsenate detoxification III: 1, 1
- arsenic detoxification (yeast): 1, 1
- arsenic detoxification (plants): 1, 1
- queuosine biosynthesis: 1, 1
- queuosine biosynthesis III (queuosine salvage): 1, 1
- DIBOA-glucoside biosynthesis: 1, 2
- guanylyl molybdenum cofactor biosynthesis: 1, 2
- taurine degradation IV: 1, 1
- methanol oxidation to carbon dioxide: 1, 4
- hydrogen oxidation I (aerobic): 1, 1
- GDP-D-glycero-alpha-D-manno-heptose biosynthesis: 1, 1
- candicidin biosynthesis: 1, 2
- guanosine nucleotides degradation III: 1, 1
- hydrogen to trimethylamine N-oxide electron transfer: 1, 4
- glycerol-3-phosphate to cytochrome bo oxidase electron transfer: 1, 4
- NADH to cytochrome bd oxidase electron transfer II: 1, 4
- oleate beta-oxidation (thioesterase-dependent, yeast): 1, 1
- cis-zeatin biosynthesis: 1, 1
- L-ascorbate biosynthesis VI (engineered pathway): 1, 1
- nitrate reduction V (assimilatory): 1, 2
- alkylnitronates degradation: 1, 2
- chitobiose degradation: 1, 1
- glutathione-glutaredoxin redox reactions: 1, 3
- succinate to plastoquinol oxidase: 1, 1
- succinate to chytochrome c oxidase via cytochrome c6: 1, 1
- succinate to cytochrome c oxidase via plastocyanin: 1, 1
- biotin biosynthesis from 8-amino-7-oxononanoate III: 1, 1
- phytol degradation: 1, 1
- indole-3-acetate biosynthesis III (bacteria): 1, 7
- indole-3-acetate biosynthesis IV (bacteria): 1, 7
- spermidine biosynthesis I: 1, 1
- spermine biosynthesis: 1, 1
- N-3-oxalyl-L-2,3-diaminopropanoate biosynthesis: 1, 1
- D-cycloserine biosynthesis: 1, 1
- L-cysteine biosynthesis I: 1, 1
- D-sorbitol degradation II: 1, 1
- L-sorbose degradation: 1, 1
- pyruvate fermentation to acetate VI: 1, 2
- succinate to cytochrome bo oxidase electron transfer: 1, 3
- assimilatory sulfate reduction II: 1, 2
- sulfite oxidation III: 1, 2
- ethylene biosynthesis III (microbes): 1, 3
- thiamine salvage I: 1, 1
- thiamine diphosphate biosynthesis I (E. coli): 1, 1
- thiamine diphosphate biosynthesis II (Bacillus): 1, 1
- acyl-CoA hydrolysis: 1, 1
- thioredoxin pathway: 1, 1
- L-threonine degradation V: 1, 2
- aminopropanol phosphate biosynthesis II: 1, 1
- L-threonine degradation III (to methylglyoxal): 1, 1
- NAD phosphorylation and dephosphorylation: 1, 2
- NAD phosphorylation and transhydrogenation: 1, 2
- trehalose biosynthesis I: 1, 1
- trehalose biosynthesis II: 1, 1
- trehalose biosynthesis III: 1, 1
- sucrose degradation V (sucrose alpha-glucosidase): 1, 1
- L-tryptophan degradation XIII (Stickland reaction): 1, 1
- indole-3-acetate biosynthesis VI (bacteria): 1, 1
- L-tryptophan degradation IV (via indole-3-lactate): 1, 1
- L-tryptophan degradation VIII (to tryptophol): 1, 1
- L-tyrosine degradation V (Stickland reaction): 1, 2
- L-tyrosine degradation III: 1, 2
- rosmarinic acid biosynthesis I: 1, 2
- (S)-reticuline biosynthesis I: 1, 2
- L-tyrosine degradation I: 1, 2
- 4-hydroxyphenylpyruvate biosynthesis: 1, 2
- L-tyrosine degradation IV (to 4-methylphenol): 1, 2
- L-tyrosine degradation II: 1, 2
- atromentin biosynthesis: 1, 2
- 4-hydroxybenzoate biosynthesis I (eukaryotes): 1, 2
- colanic acid building blocks biosynthesis: 1, 1
- superpathway of UDP-glucose-derived O-antigen building blocks biosynthesis: 1, 1
- UDP-alpha-D-galactose biosynthesis: 1, 1
- mycolyl-arabinogalactan-peptidoglycan complex biosynthesis: 1, 1
- UDP-N-acetyl-alpha-D-mannosaminouronate biosynthesis: 1, 1
- pyrimidine nucleobases salvage I: 1, 1
- heme b biosynthesis IV (Gram-positive bacteria): 1, 1
- xanthine and xanthosine salvage: 1, 1
- xylitol degradation: 1, 1
- D-arabitol degradation: 1, 1
- D-xylose degradation I: 1, 1